# Cardiolipin Biosynthesis CL(14:0/20:2(11Z,14Z)/18:4(6Z,9Z,12Z,15Z)/20:2(11Z,14Z)) (PW203446)

Organism: Homo sapiens
Category: Metabolic

## Summary
Cardiolipin (CL) is an important component of the inner mitochondrial membrane where it constitutes about 20% of the total lipid composition. It is essential for the optimal function of numerous enzymes that are involved in mitochondrial energy metabolism (Wikipedia). Cardiolipin biosynthesis occurs mainly in the mitochondria, but there also exists an alternative synthesis route for CDP-diacylglycerol that takes place in the endoplasmic reticulum. This second route may supplement this pathway. All membrane-localized enzymes are coloured dark green in the image. First, dihydroxyacetone phosphate (or glycerone phosphate) from glycolysis is used by the cytosolic enzyme glycerol-3-phosphate dehydrogenase [NAD(+)] to synthesize sn-glycerol 3-phosphate. Second, the mitochondrial outer membrane enzyme glycerol-3-phosphate acyltransferase esterifies an acyl-group to the sn-1 position of sn-glycerol 3-phosphate to form 1-acyl-sn-glycerol 3-phosphate (lysophosphatidic acid or LPA). Third, the enzyme 1-acyl-sn-glycerol-3-phosphate acyltransferase converts LPA into phosphatidic acid (PA or 1,2-diacyl-sn-glycerol 3-phosphate) by esterifying an acyl-group to the sn-2 position of the glycerol backbone. PA is then transferred to the inner mitochondrial membrane to continue cardiolipin synthesis. Fourth, magnesium-dependent phosphatidate cytidylyltransferase catalyzes the conversion of PA into CDP-diacylglycerol. Fifth, CDP-diacylglycerol--glycerol-3-phosphate 3-phosphatidyltransferase synthesizes phosphatidylglycerophosphate (PGP). Sixth, phosphatidylglycerophosphatase and protein-tyrosine phosphatase dephosphorylates PGP to form phosphatidylglycerol (PG). Last, cardiolipin synthase catalyzes the synthesis of cardiolipin by transferring a phosphatidyl group from a second CDP-diacylglycerol to PG. It requires a divalent metal cation cofactor.

## Reactions among these elements
1. Dihydroxyacetone phosphate + NADH => Glycerol 3-phosphate + NAD; enzyme: Glycerol-3-phosphate dehydrogenase [NAD(+)], cytoplasmic (GPD1)
2. Tetradecanoyl-CoA  + Glycerol 3-phosphate => Coenzyme A + LysoPA(14:0/0:0); enzyme: Glycerol-3-phosphate acyltransferase (GPAM), glycerol-3-phosphate acyltransferase
3. LysoPA(14:0/0:0) + Eicosadienoyl-CoA => Coenzyme A + PA(14:0/20:2(11Z,14Z)); enzyme: 1-Acyl-sn-glycerol-3-phosphate acyltransferase epsilon

## Proteins
Glycerol-3-phosphate dehydrogenase [NAD(+)], cytoplasmic (GPD1, P21695); 1-Acyl-sn-glycerol-3-phosphate acyltransferase epsilon (AGPAT5, Q9NUQ2); Phosphatidate cytidylyltransferase 2 (CDS2, O95674); CDP-diacylglycerol--glycerol-3-phosphate 3-phosphatidyltransferase, mitochondrial (PGS1, Q32NB8); Phosphatidylglycerophosphatase and protein-tyrosine phosphatase 1 (PTPMT1, Q8WUK0); Cardiolipin synthase (CRLS1, Q9UJA2); Glycerol-3-phosphate acyltransferase

## Genes in the diagram
GPAM

## Metabolites
Coenzyme A; Cytidine monophosphate; Cytidine triphosphate; Dihydroxyacetone phosphate; Eicosadienoyl-CoA; Glycerol 3-phosphate; Hydrogen Ion; LysoPA(14:0/0:0); NAD; NADH; PA(14:0/20:2(11Z,14Z)); PG(16:0/16:0); Phosphate; Pyrophosphate; Tetradecanoyl-CoA ; Water

## References
PMID 16678169, PMID 21173190, PMID 22409430, PMID 16460752